One subsystem of AAA044O16_SEED_model (joshamilton/Hamilton_acI_2017), a genome-scale metabolic model of an organism or community that the file does not name: 4 reactions and 2 genes.
The model file names no subsystems; reactions are grouped by the subsystem or pathway that their identifiers have in BiGG, VMH, KEGG or MetaCyc, so a group may be only a fragment of its pathway.

- H2O + Glycerophosphoethanolamine -> Aminoethanol + Glycerol-3-phosphate in the cytosol_0. sn-Glycero-3-phosphoethanolamine glycerophosphohydrolase (EC 3.1.4.2), encoded by AAA044O16_CDS_1093.
- NADP + Glycerol-3-phosphate <-> H+ + Glycerone-phosphate + NADPH in the cytosol_0. sn-Glycerol-3-phosphate:NADP+ 2-oxidoreductase (EC 1.1.1.261), encoded by AAA044O16_CDS_2580.
- Glycerol-3-phosphate + NAD <-> H+ + NADH + Glycerone-phosphate in the cytosol_0. sn-Glycerol-3-phosphate:NAD+ 2-oxidoreductase (EC 1.1.1.8), encoded by AAA044O16_CDS_2580.
- Glycerophosphocholine + H2O -> Glycerol-3-phosphate + Choline in the cytosol_0. sn-Glycero-3-phosphocholine glycerophosphohydrolase (EC 3.1.4.2), encoded by AAA044O16_CDS_1093.

Subsystem: Glycerophospholipid metabolism